Dioxin degradation in Mycobacterium sp. (strain JDM601)
Subsystem of Path2Models BMID000000140594, a genome-scale metabolic model of Mycobacterium sp. (strain JDM601). It holds 8 reactions and 23 genes.
The model assigns no subsystems; reactions are grouped by the KEGG pathway of their KEGG reaction, so a group may be only a fragment of its pathway. Arrows are two-way because the pipeline did not curate directions.

reaction | equation | compartment | EC | gene rule | PMID
acetaldehyde:NAD+ oxidoreductase (CoA-acetylating) | H(+) + NADH(2-) + acetyl-CoA(4-) <=> CoA + acetaldehyde + NAD(+) | intracellular | 1.2.1.10 | JDM601_3680 or MetaCyc_GHLX_98_MONOMER or MetaCyc_GHLX_197_MONOMER or MetaCyc_GHLX_417_MONOMER or MetaCyc_GHLX_449_MONOMER or MetaCyc_GHLX_3404_MONOMER or MetaCyc_GHLX_3555_MONOMER or MetaCyc_GHLX_3563_MONOMER or MetaCyc_GHLX_3725_MONOMER or MetaCyc_GHLX_3851_MONOMER or MetaCyc_GHLX_3867_MONOMER or MetaCyc_GHLX_4253_MONOMER or MetaCyc_GHLX_4292_MONOMER or MetaCyc_GHLX_4313_MONOMER | -
4-hydroxy-2-oxopentanoate pyruvate-lyase (acetaldehyde-forming) | pyruvate + acetaldehyde <=> 4-hydroxy-2-oxopentanoate | intracellular | 4.1.3.39 | JDM601_3679 or MetaCyc_GHLX_3724_MONOMER | -
R02601 | H2O + 2-Hydroxy-2,4-pentadienoate <=> 4-hydroxy-2-oxopentanoate | intracellular | 4.2.1.-, 4.2.1.80 | MetaCyc_GHLX_3726_MONOMER | -
4-Oxalocrotonate carboxy-lyase | H(+) + (3E)-2-oxohex-3-enedioate <=> CO(2) + 2-Hydroxy-2,4-pentadienoate | intracellular | 4.1.1.77 | MetaCyc_GHLX_3726_MONOMER | -
2-hydroxy-6-oxo-(2'-aminophenyl)-hexa-2,4-dienoate benzoylhydrolase | H2O + 2-Hydroxy-6-oxo-(2'-aminophenyl)-hexa-2,4-dienoate <=> H(+) + anthranilate + 2-Hydroxy-2,4-pentadienoate | intracellular | 3.7.1.-, 3.7.1.13 | MetaCyc_GHLX_1149_MONOMER | -
R05415 | H(+) + 2-Hydroxy-6-oxo-(2'-aminophenyl)-hexa-2,4-dienoate <=> 2'-aminobiphenyl-2,3-diol + dioxygen | intracellular | 1.13.11.-, 1.13.11.39 | MetaCyc_GHLX_1150_MONOMER or MetaCyc_GHLX_3898_MONOMER or MetaCyc_GHLX_4302_MONOMER | -
9H-carbazole,NADPH:oxygen oxidoreductase (2,3-hydroxylating) | H(+) + 9H-carbazole + dioxygen + NADPH <=> 2'-aminobiphenyl-2,3-diol + NADP(+) | intracellular | 1.14.12.22 | MetaCyc_GHLX_1991_MONOMER | -
Biphenyl-2,3-diol:oxygen 1,2-oxidoreductase (decyclizing) | H(+) + 2,6-Dioxo-6-phenylhexa-3-enoate <=> biphenyl-2,3-diol + dioxygen | intracellular | 1.13.11.39 | MetaCyc_GHLX_1145_MONOMER or MetaCyc_GHLX_1150_MONOMER or MetaCyc_GHLX_3898_MONOMER or MetaCyc_GHLX_4302_MONOMER | -